One subsystem of Path2Models BMID000000141751, a genome-scale metabolic model of Propionibacterium acnes (strain SK137): 9 reactions and 9 genes.
The model assigns no subsystems; reactions are grouped by the KEGG pathway of their KEGG reaction, so a group may be only a fragment of its pathway. Arrows are two-way because the pipeline did not curate directions.

- H2O + crotonoyl-CoA(4-) <-> (S)-3-hydroxybutanoyl-CoA(4-) in the intracellular. (S)-3-Hydroxybutanoyl-CoA hydro-lyase (EC 4.2.1.-, 4.2.1.116, 4.2.1.17, 4.2.1.55), encoded by HMPREF0675_4955 or MetaCyc_GHRZ_1940_MONOMER. KEGG R03026.
- 2 H(+) + 2 hydrogen peroxide + 2 superoxide + Cinnavalininate <-> 2 3-hydroxyanthranilate + 4 dioxygen in the intracellular. R02670 (EC 1.11.1.21, 1.11.1.6), encoded by HMPREF0675_3100. KEGG R02670.
- H2O + 5-hydroxykynurenamine + dioxygen <-> NH4(+) + H2O + hydrogen peroxide + quinoline-4,6-diol in the intracellular. 5-Hydroxykynurenamine:oxygen oxidoreductase(deaminating)(flavin-containing) (EC 1.4.3.4), encoded by HMPREF0675_3297. KEGG R04908.
- H2O + L-tryptophan zwitterion <-> NH4(+) + pyruvate + indole in the intracellular. L-tryptophan indole-lyase (deaminating; pyruvate-forming) (EC 4.1.99.1), encoded by HMPREF0675_4128 or MetaCyc_GHRZ_1118_MONOMER. KEGG R00673.
- dioxygen + 3-Hydroxykynurenamine <-> NH4(+) + hydrogen peroxide + quinoline-4,8-diol in the intracellular. 3-Hydroxykynurenamine:oxygen oxidoreductase(deaminating)(flavin-containing) (EC 1.4.3.4), encoded by HMPREF0675_3297. KEGG R04907.
- H(+) + H2O + serotonin + dioxygen <-> H(+) + (5-hydroxyindol-3-yl)acetaldehyde + NH4(+) + hydrogen peroxide in the intracellular. 5-Hydroxytryptamine:oxygen oxidoreductase(deaminating)(flavin-containing) (EC 1.4.3.21, 1.4.3.22, 1.4.3.4), encoded by HMPREF0675_3297. KEGG R02908.
- H(+) + H2O + dioxygen + tryptaminium <-> H(+) + NH4(+) + hydrogen peroxide + indole-3-acetaldehyde in the intracellular. Tryptamine:oxygen oxidoreductase(deaminating) (EC 1.4.3.21, 1.4.3.22, 1.4.3.4), encoded by HMPREF0675_3297. KEGG R02173.
- H2O + indole-3-acetamide <-> NH4(+) + indole-3-acetate in the intracellular. Indole-3-acetamide amidohydrolase (EC 3.5.1.4), encoded by HMPREF0675_5120 or MetaCyc_GHRZ_2104_MONOMER. KEGG R03096.
- CoA + 2-oxoadipate(2-) + NAD(+) <-> NADH(2-) + CO(2) + glutaryl-CoA(5-) in the intracellular. 2-oxoadipate dehydrogenase complex (EC 1.2.1.52, 1.2.4.2, 1.8.1.4, 2.3.1.61), encoded by HMPREF0675_4325. KEGG R01933.

Subsystem: Tryptophan metabolism